Cardiolipin Biosynthesis CL(i-13:0/i-14:0/a-21:0/a-13:0) (SMP0057613, PW058538)

Organism: Homo sapiens
Category: Metabolite Pathway / Disease

Summary
Cardiolipin (CL) is an important component of the inner mitochondrial membrane where it constitutes about 20% of the total lipid composition. It is essential for the optimal function of numerous enzymes that are involved in mitochondrial energy metabolism. (Wikipedia) Cardiolipin biosynthesis occurs mainly in the mitochondria, but there also exists an alternative synthesis route for CDP-diacylglycerol that takes place in the endoplasmic reticulum. This second route may supplement this pathway. All membrane-localized enzymes are coloured dark green in the image. First, dihydroxyacetone phosphate (or glycerone phosphate) from glycolysis is used by the cytosolic enzyme glycerol-3-phosphate dehydrogenase [NAD(+)] to synthesize sn-glycerol 3-phosphate. Second, the mitochondrial outer membrane enzyme glycerol-3-phosphate acyltransferase esterifies an acyl-group to the sn-1 position of sn-glycerol 3-phosphate to form 1-acyl-sn-glycerol 3-phosphate (lysophosphatidic acid or LPA). Third, the enzyme 1-acyl-sn-glycerol-3-phosphate acyltransferase converts LPA into phosphatidic acid (PA or 1,2-diacyl-sn-glycerol 3-phosphate) by esterifying an acyl-group to the sn-2 position of the glycerol backbone. PA is then transferred to the inner mitochondrial membrane to continue cardiolipin synthesis. Fourth, magnesium-dependent phosphatidate cytidylyltransferase catalyzes the conversion of PA into CDP-diacylglycerol. Fifth, CDP-diacylglycerol--glycerol-3-phosphate 3-phosphatidyltransferase synthesizes phosphatidylglycerophosphate (PGP). Sixth, phosphatidylglycerophosphatase and protein-tyrosine phosphatase dephosphorylates PGP to form phosphatidylglycerol (PG). Last, cardiolipin synthase catalyzes the synthesis of cardiolipin by transferring a phosphatidyl group from a second CDP-diacylglycerol to PG. It requires a divalent metal cation cofactor. Newly synthesized cardiolipins undergo remodeling, a process carried out by the enzyme tafazzin. A mutated tafazzin gene disrupts this post-synthetic remodeling and causes Barth syndrome (BTHS), an X-linked human disease (PMID: 16973164). BTHS patients seem to lack acyl specificity and consequently, many potential cardiolipin species can exist (PMID: 16226238).

Steps
1. NADH + Dihydroxyacetone phosphate + Hydrogen Ion => NAD + Glycerol 3-phosphate; catalyst: Glycerol-3-phosphate dehydrogenase [NAD(+)], cytoplasmic (GPD1)
2. Isotridecanoyl-CoA + Glycerol 3-phosphate => Coenzyme A + LPA(i-13:0/0:0); catalyst: Glycerol-3-phosphate acyltransferase 1, mitochondrial (GPAM)
3. LPA(i-13:0/0:0) + Isotetradecanoyl-CoA => Coenzyme A + PA(i-13:0/i-14:0); catalyst: 1-acyl-sn-glycerol-3-phosphate acyltransferase epsilon (AGPAT5)
4. Cytidine triphosphate + PA(i-13:0/i-14:0) => CDP-DG(i-13:0/i-14:0) + Pyrophosphate; catalyst: Phosphatidate cytidylyltransferase 2 (CDS2); EC 2.7.7.41
5. CDP-DG(i-13:0/i-14:0) + Glycerol 3-phosphate => Cytidine monophosphate + PGP(i-13:0/i-14:0); catalyst: CDP-diacylglycerol--glycerol-3-phosphate 3-phosphatidyltransferase, mitochondrial (PGS1); EC 2.7.8.5
6. Water + PGP(i-13:0/i-14:0) => Phosphate + PG(i-13:0/i-14:0); catalyst: Phosphatidylglycerophosphatase and protein-tyrosine phosphatase 1 (PTPMT1)
7. PG(i-13:0/i-14:0) + CDP-DG(a-21:0/a-13:0) => Cytidine monophosphate + CL(i-13:0/i-14:0/a-21:0/a-13:0); catalyst: Cardiolipin synthase (CRLS1)

Linked pathways
Glycolysis via Dihydroxyacetone phosphate

Proteins
Phosphatidate cytidylyltransferase 2 (CDS2, O95674); Cardiolipin synthase (CRLS1, Q9UJA2); CDP-diacylglycerol--glycerol-3-phosphate 3-phosphatidyltransferase, mitochondrial (PGS1, Q32NB8); Glycerol-3-phosphate acyltransferase 1, mitochondrial (GPAM, Q9HCL2); Glycerol-3-phosphate dehydrogenase [NAD(+)], cytoplasmic (GPD1, P21695); Phosphatidylglycerophosphatase and protein-tyrosine phosphatase 1 (PTPMT1, Q8WUK0); 1-acyl-sn-glycerol-3-phosphate acyltransferase epsilon (AGPAT5, Q9NUQ2)

Metabolites
CDP-DG(a-21:0/a-13:0); CDP-DG(i-13:0/i-14:0); CL(i-13:0/i-14:0/a-21:0/a-13:0); Coenzyme A; Cytidine monophosphate; Cytidine triphosphate; Dihydroxyacetone phosphate; Glycerol 3-phosphate; Hydrogen Ion; Isotetradecanoyl-CoA; Isotridecanoyl-CoA; LPA(i-13:0/0:0); NAD; NADH; PA(i-13:0/i-14:0); PG(i-13:0/i-14:0); PGP(i-13:0/i-14:0); Phosphate; Pyrophosphate; Water

References
PMID 16678169, PMID 21173190, PMID 22409430, PMID 18238778, PMID 16460752, PMID 24549054, PMID 7772607, PMID 14702039, PMID 17974005